Terpenoid backbone biosynthesis in an organism or community that the file does not name
Subsystem of SRR9206423.asm1 (Gibbons-Lab/2021_microbiome_course_data), a genome-scale metabolic model of an organism or community that the file does not name. It holds 3 reactions and 3 genes.
The model file names no subsystems; reactions are grouped by the subsystem or pathway that their identifiers have in BiGG, VMH, KEGG or MetaCyc, so a group may be only a fragment of its pathway.

1. Geranylgeranyltranstransferase (GGTT), EC 2.5.1.81
   Geranylgeranyl diphosphate + Isopentenyl diphosphate => All trans Pentaprenyl diphosphate + Diphosphate  (cytosol)
   Genes: k141_137_225 or k141_29_6

2. Trans pentaprenyltranstransferase (PPTT), EC 2.5.1.-
   Isopentenyl diphosphate + All trans Pentaprenyl diphosphate => All trans Hexaprenyl diphosphate + Diphosphate  (cytosol)
   Genes: k141_29_6

3. 2C-methyl-D-erythritol 2,4 cyclodiphosphate dehydratase (MECDPDH_syn)
   2-C-methyl-D-erythritol 2,4-cyclodiphosphate + Nicotinamide adenine dinucleotide phosphate - reduced => 1-hydroxy-2-methyl-2-(E)-butenyl 4-diphosphate + H2O + Nicotinamide adenine dinucleotide phosphate  (cytosol)
   Genes: k141_22_2

Genes: k141_137_225, k141_29_6, k141_22_2